Phosphatidylcholine Biosynthesis PC(24:1(15Z)/15:0) (SMP0150509, PW152178)

Organism: Bos taurus
Category: Metabolite Pathway / Metabolic
Propagated by homology from SMP0015029

Reactions among these elements:
1. Ethanolamine + Adenosine triphosphate => O-Phosphoethanolamine + Adenosine diphosphate + Hydrogen Ion; catalysed by Choline/ethanolamine kinase
2. Cytidine triphosphate + O-Phosphoethanolamine => Pyrophosphate + CDP-ethanolamine; catalysed by Ethanolamine-phosphate cytidylyltransferase (PCYT2)
3. CDP-ethanolamine + DG(24:1(15Z)/15:0/0:0) => Cytidine monophosphate + PE(24:1(15Z)/15:0); catalysed by Choline/ethanolaminephosphotransferase
4. S-Adenosylmethionine + PE(24:1(15Z)/15:0) => S-Adenosylhomocysteine + PE-NMe(24:1(15Z)/15:0); catalysed by Phosphatidylethanolamine N-methyltransferase
5. PE-NMe(24:1(15Z)/15:0) + S-Adenosylmethionine => PE-NMe2(24:1(15Z)/15:0) + S-Adenosylhomocysteine; catalysed by Phosphatidylethanolamine N-methyltransferase
6. S-Adenosylmethionine + PE-NMe2(24:1(15Z)/15:0) => S-Adenosylhomocysteine + PC(24:1(15Z)/15:0); catalysed by Phosphatidylethanolamine N-methyltransferase
7. Choline + Adenosine triphosphate => Phosphorylcholine + Adenosine diphosphate; catalysed by Choline/ethanolamine kinase
8. Phosphorylcholine + Cytidine triphosphate + Hydrogen Ion => CDP-Choline + Pyrophosphate; catalysed by Choline-phosphate cytidylyltransferase (PCYT2)
9. CDP-Choline + DG(24:1(15Z)/15:0/0:0) => Cytidine monophosphate + Hydrogen Ion + PC(24:1(15Z)/15:0); catalysed by Choline/ethanolaminephosphotransferase
10. Phosphorylcholine => CDP-Choline; catalysed by Choline-phosphate cytidylyltransferase A (PCYT2)
11. PS(24:1(15Z)/15:0) => PE(24:1(15Z)/15:0) + Carbon dioxide; catalysed by Phosphatidylserine decarboxylase

Proteins:
Ethanolamine-phosphate cytidylyltransferase (PCYT2, Q5EA75); Phosphatidylethanolamine N-methyltransferase (PEMT, Q7YRH6); Choline-phosphate cytidylyltransferase; Choline/ethanolamine kinase; Choline/EthanolaminePhosphoTransferase

Genes in the diagram:
CHKA, CHPT1

Metabolites:
Adenosine diphosphate; Adenosine triphosphate; Carbon dioxide; CDP-Choline; CDP-ethanolamine; Choline; Cytidine monophosphate; Cytidine triphosphate; DG(24:1(15Z)/15:0/0:0); Ethanolamine; Hydrogen Ion; O-Phosphoethanolamine; PC(24:1(15Z)/15:0); PE(24:1(15Z)/15:0); PE-NMe(24:1(15Z)/15:0); PE-NMe2(24:1(15Z)/15:0); Phosphorylcholine; PS(24:1(15Z)/15:0); Pyrophosphate; S-Adenosylhomocysteine; S-Adenosylmethionine

Description:
Phosphatidylcholines (PC) are a class of phospholipids that incorporate a phosphocholine headgroup into a diacylglycerol backbone. They are the most abundant phospholipid in eukaryotic cell membranes and has both structural and signalling roles. In eukaryotes, there exist two phosphatidylcholine biosynthesis pathways: the Kennedy pathway and the methylation pathway. The Kennedy pathway begins with the direct phosphorylation of free choline into phosphocholine followed by conversion into CDP-choline and subsequently phosphatidylcholine. It is the major synthesis route in animals. The methylation pathway involves the 3 successive methylations of phosphatidylethanolamine to form phosphatidylcholine. The first reaction of the Kennedy pathway involves the cytosol-localized enzyme choline/ethanolamine kinase catalyzing the conversion of choline into phosphocholine. Second, choline-phosphate cytidylyltransferase, localized to the endoplasmic reticulum membrane, catalyzes the conversion of phosphocholine to CDP-choline. Last, choline/ethanolaminephosphotransferase catalyzes phosphatidylcholine biosynthesis from CDP-choline. It requires either magnesium or manganese ions as cofactors. A parallel Kennedy pathway forms phosphatidylethanolamine from ethanolamine - the only difference being a different enzyme, ethanolamine-phosphate cytidylyltransferase, catalyzing the second step. Phosphatidylethanolamine is also synthesized from phosphatidylserine in the mitochondrial membrane by phosphatidylserine decarboxylase. Phosphatidylethanolamine funnels into the methylation pathway in which phosphatidylethanolamine N-methyltransferase (PEMT) then catalyzes three sequential N-methylation steps to convert phosphatidylethanolamine to phosphatidylcholine. PEMT uses S-adenosyl-L-methionine as a methyl donor.

References:
PMID 16305752, PMID 19393038, PMID 6859873